Pathway: Alanine, aspartate and glutamate metabolism - Mesoplasma florum L1
KEGG pathway mfl00250
Organism: Mesoplasma florum L1 (Prokaryotes > Bacteria > Mycoplasmatota > Mesoplasma)
Genes are placed on KEGG's reference pathway by orthology. The organism may not use every step.
Class: Metabolism > Amino acid metabolism

[Reactions]
L-Aspartate => N6-(1,2-Dicarboxyethyl)-AMP. GTP + IMP + L-Aspartate <=> GDP + Orthophosphate + N6-(1,2-Dicarboxyethyl)-AMP (R01135, EC 6.3.4.4). Catalysed by adenylosuccinate synthase: Mfl074.
N6-(1,2-Dicarboxyethyl)-AMP => Fumarate. N6-(1,2-Dicarboxyethyl)-AMP <=> Fumarate + AMP (R01083, EC 4.3.2.2). Catalysed by adenylosuccinate lyase: Mfl075.
